Vitamin B6 metabolism in Syntrophobotulus glycolicus (strain DSM 8271 / FlGlyR)
Subsystem of Path2Models BMID000000141320, a genome-scale metabolic model of Syntrophobotulus glycolicus (strain DSM 8271 / FlGlyR). It holds 7 reactions and 6 genes.
The model assigns no subsystems; reactions are grouped by the KEGG pathway of their KEGG reaction, so a group may be only a fragment of its pathway. Arrows are two-way because the pipeline did not curate directions.

1. O-Phospho-4-hydroxy-L-threonine phospho-lyase (adding water) (MNXR239_i), EC 4.2.3.1
   H2O + 4-(phosphonooxy)-L-threonine <-> 4-hydroxy-L-threonine + phosphate  (intracellular)
   Genes: Sgly_1967 or Sgly_2549

2. Pyridoxine 5-phosphate:oxygen oxidoreductase (MNXR4138_i), EC 1.4.3.5
   dioxygen + pyridoxine 5'-phosphate(2-) <-> pyridoxal 5'-phosphate + hydrogen peroxide  (intracellular)

3. Pyridoxal 5-phosphate synthase (MNXR60414_i), EC 4.3.3.6
   H(+) + pyridoxal 5'-phosphate + 3 H2O + L-glutamate + phosphate <-> D-ribulose 5-phosphate(2-) + L-glutamine zwitterion + D-glyceraldehyde 3-phosphate  (intracellular)
   Genes: Sgly_0008 or Sgly_0007 or Sgly_2732

4. ATP:pyridoxal 5'-phosphotransferase (MNXR4538_i), EC 2.7.1.35
   H(+) + pyridoxal 5'-phosphate + ADP <-> ATP + pyridoxal  (intracellular)

5. Pyridoxamine-5'-phosphate:oxygen oxidoreductase (deaminating) (MNXR4532_i), EC 1.4.3.5
   H2O + pyridoxamine 5'-phosphate(1-) + dioxygen <-> NH4(+) + pyridoxal 5'-phosphate + hydrogen peroxide  (intracellular)
   Genes: MetaCyc_GHJ4_3408_MONOMER

6. ATP:pyridoxal 5'-phosphotransferase (MNXR4534_i), EC 2.7.1.35
   H(+) + pyridoxamine 5'-phosphate(1-) + ADP <-> ATP + pyridoxaminium(1+)  (intracellular)

7. ATP:pyridoxine 5'-phosphotransferase (MNXR4539_i), EC 2.7.1.-, 2.7.1.35
   H(+) + pyridoxine 5'-phosphate(2-) + ADP <-> ATP + pyridoxine  (intracellular)